SRR22360819_bin.4 (ParkinsonLab/Chicken_microbiome): tunicamycin biosynthesis
Organism: an organism or community that the file does not name
15 reactions and 1 gene.

1. NAD+ phosphohydrolase (rxn00076_c0), EC 3.6.1.23, 3.6.1.9, 3.6.1.19
   H2O + NAD → 2 H+ + AMP + Nicotinamide ribonucleotide  (cytosol)
   Genes: k141_49781_3179_4501
   KEGG R00103; MetaNetX MNXR101861

2. FAD nucleotidohydrolase (rxn00121_c0), EC 3.6.1.23, 3.6.1.9, 3.6.1.19
   H2O + FAD → 2 H+ + AMP + FMN  (cytosol)
   Genes: k141_49781_3179_4501
   KEGG R00160; MetaNetX MNXR99209

3. UDP-glucose glucophosphohydrolase (rxn00212_c0), EC 3.6.1.23, 3.6.1.9, 3.6.1.19
   H2O + UDP-glucose → 2 H+ + UMP + Glucose-1-phosphate  (cytosol)
   Genes: k141_49781_3179_4501
   MetaNetX MNXR105070

4. GTP diphosphohydrolase (diphosphate-forming) (rxn00301_c0), EC 3.6.1.23, 3.6.1.9, 3.6.1.19
   H2O + GTP → 2 H+ + PPi + GMP  (cytosol)
   Genes: k141_49781_3179_4501
   KEGG R00426; MetaNetX MNXR102052

5. 3'-phosphoadenylyl-sulfate sulfohydrolase (rxn00359_c0), EC 3.6.1.23, 3.6.1.9, 3.6.1.19
   H2O + 3-phosphoadenylylsulfate → 2 H+ + Adenosine 3-5-bisphosphate + Sulfate  (cytosol)
   Genes: k141_49781_3179_4501
   KEGG R00507; MetaNetX MNXR102378

6. Uridine triphosphate pyrophosphohydrolase (rxn00463_c0), EC 3.6.1.23, 3.6.1.9, 3.6.1.19
   H2O + UTP → 2 H+ + PPi + UMP  (cytosol)
   Genes: k141_49781_3179_4501
   KEGG R00662; MetaNetX MNXR102055

7. Inosine 5'-triphosphate pyrophosphohydrolase (rxn00514_c0), EC 3.6.1.23, 3.6.1.9, 3.6.1.19
   H2O + ITP → 2 H+ + PPi + IMP  (cytosol)
   Genes: k141_49781_3179_4501
   KEGG R00720; MetaNetX MNXR102056

8. 2'-Deoxyguanosine 5'-triphosphate diphosphohydrolase (rxn01351_c0), EC 3.6.1.23, 3.6.1.9, 3.6.1.19
   H2O + dGTP → 2 H+ + PPi + dGMP  (cytosol)
   Genes: k141_49781_3179_4501
   KEGG R01855; MetaNetX MNXR102049

9. dUTP nucleotidohydrolase (rxn01519_c0), EC 3.6.1.23, 3.6.1.9, 3.6.1.19
   H2O + dUTP → 2 H+ + PPi + dUMP  (cytosol)
   Genes: k141_49781_3179_4501
   KEGG R02100; MetaNetX MNXR97822

10. XTP pyrophosphohydrolase (rxn01962_c0), EC 3.6.1.23, 3.6.1.9, 3.6.1.19
   H2O + XTP → 2 H+ + PPi + XMP  (cytosol)
   Genes: k141_49781_3179_4501
   KEGG R02720; MetaNetX MNXR102051

11. Deamino-NAD+ nucleotidohydrolase (rxn02154_c0), EC 3.6.1.23, 3.6.1.9, 3.6.1.19
   H2O + Deamido-NAD → 2 H+ + AMP + Nicotinate ribonucleotide  (cytosol)
   Genes: k141_49781_3179_4501
   KEGG R03004; MetaNetX MNXR97624

12. Dephospho-CoA nucleotidohydrolase (rxn02176_c0), EC 3.6.1.23, 3.6.1.9, 3.6.1.19
   H2O + Dephospho-CoA → 2 H+ + AMP + Phosphopantetheine  (cytosol)
   Genes: k141_49781_3179_4501
   KEGG R03036; MetaNetX MNXR97763

13. 2'-Deoxyinosine-5'-triphosphate pyrophosphohydrolase (rxn02518_c0), EC 3.6.1.23, 3.6.1.9, 3.6.1.19
   H2O + dITP → 2 H+ + PPi + dIMP  (cytosol)
   Genes: k141_49781_3179_4501
   KEGG R03531; MetaNetX MNXR102050

14. Dinucleotide nucleotidohydrolase (rxn05763_c0), EC 3.6.1.23, 3.6.1.9, 3.6.1.19
   H2O + Dinucleotide → 2 Mononucleotide  (cytosol)
   Genes: k141_49781_3179_4501
   KEGG R00056; MetaNetX MNXR106363

15. inosine triphosphate pyrophosphatase (rxn11771_c0), EC 3.6.1.23, 3.6.1.9, 3.6.1.19
   H2O + 6-Thioinosine-5'-triphosphate → H+ + PPi + 6-Thioinosine 5'-monophosphate  (cytosol)
   Genes: k141_49781_3179_4501
   KEGG R08243; MetaNetX MNXR111800